AGORA2 Escherichia coli 2864350: Fatty acid synthesis
Organism: Escherichia coli 2864350
131 reactions and 11 genes.

reaction | equation | compartment | EC | gene rule | PMID
3OAS2M3: 2-methylpropionyl-ACPmalonyl-[acyl-carrier-protein] C-acyltransferase (decarboxylating) | 2-methylpropionyl-ACP,isobutyryl-ACP + H+ + Malonyl-[acyl-carrier protein] => 4-methyl-3-oxo-pentanoyl-ACP + acyl carrier protein + CO2 | cytosol | 2.3.1.41 | EC2864350_RS08075 and EC2864350_RS08095 | -
3OAR4M5: 4-methyl-3-oxo-pentanoyl-ACPNADP+ oxidoreductase | 4-methyl-3-oxo-pentanoyl-ACP + H+ + NADPH <=> 4-methyl-3-hydroxy-pentanoyl-ACP + NADP+ | cytosol | 1.1.1.100 | EC2864350_RS08085 | -
3OAS3M4: 3-methylbutanoyl-ACPmalonyl-[acyl-carrier-protein] C-acyltransferase (decarboxylating) | 3-methylbutanoyl-ACP,isovaleryl-ACP + H+ + Malonyl-[acyl-carrier protein] => 5-methyl-3-oxo-hexanoyl-ACP + acyl carrier protein + CO2 | cytosol | 2.3.1.41 | EC2864350_RS08075 and EC2864350_RS08095 | -
3OAR5M6: 5-methyl-3-oxo-hexanoyl-ACPNADP+ oxidoreductase | 5-methyl-3-oxo-hexanoyl-ACP + H+ + NADPH <=> 5-methyl-3-hydroxy-hexanoyl-ACP + NADP+ | cytosol | 1.1.1.100 | EC2864350_RS08085 | -
3HAD5M6: 5-methyl-3-hydroxy-hexanoyl-ACP hydro-lyase | 5-methyl-3-hydroxy-hexanoyl-ACP => 5-methyl-trans-hex-2-enoyl-ACP + H2O | cytosol | 4.2.1.59 | - | -
EAR5M6x: 5-methyl-trans-hex-2-enoyl-ACPNAD+ oxidoreductase (A-specific) | 5-methyl-trans-hex-2-enoyl-ACP + H+ + NADH => 5-methyl-hexanoyl-ACP + NAD+ | cytosol | 1.3.1.9 | EC2864350_RS09300 | -
3OAS5M6: 5-methyl-hexanoyl-ACPmalonyl-[acyl-carrier-protein] C-acyltransferase (decarboxylating) | 5-methyl-hexanoyl-ACP + H+ + Malonyl-[acyl-carrier protein] => 7-methyl-3-oxo-octanoyl-ACP + acyl carrier protein + CO2 | cytosol | 2.3.1.41 | EC2864350_RS08075 and EC2864350_RS08095 | -
3OAR7M8: 7-methyl-3-oxo-octanoyl-ACPNADP+ oxidoreductase | 7-methyl-3-oxo-octanoyl-ACP + H+ + NADPH <=> 7-methyl-3-hydroxy-octanoyl-ACP + NADP+ | cytosol | 1.1.1.100 | EC2864350_RS08085 | -
3HAD7M8: 7-methyl-3-hydroxy-octanoyl-ACP hydro-lyase | 7-methyl-3-hydroxy-octanoyl-ACP => 7-methyl-trans-oct-2-enoyl-ACP + H2O | cytosol | 4.2.1.59 | - | -
EAR7M8x: 7-methyl-trans-oct-2-enoyl-ACPNAD+ oxidoreductase (A-specific) | 7-methyl-trans-oct-2-enoyl-ACP + H+ + NADH => 7-methyl-octanoyl-ACP + NAD+ | cytosol | 1.3.1.9 | EC2864350_RS09300 | -
3OAS7M8: 7-methyl-octanoyl-ACPmalonyl-[acyl-carrier-protein] C-acyltransferase (decarboxylating) | 7-methyl-octanoyl-ACP + H+ + Malonyl-[acyl-carrier protein] => 9-methyl-3-oxo-decanoyl-ACP + acyl carrier protein + CO2 | cytosol | 2.3.1.41 | EC2864350_RS08075 and EC2864350_RS08095 | -
3OAR9M10: 9-methyl-3-oxo-decanoyl-ACPNADP+ oxidoreductase | 9-methyl-3-oxo-decanoyl-ACP + H+ + NADPH <=> 9-methyl-3-hydroxy-decanoyl-ACP + NADP+ | cytosol | 1.1.1.100 | EC2864350_RS08085 | -
3HAD9M10: 9-methyl-3-hydroxy-decanoyl-ACP hydro-lyase | 9-methyl-3-hydroxy-decanoyl-ACP => 9-methyl-trans-dec-2-enoyl-ACP + H2O | cytosol | 4.2.1.59 | - | -
EAR9M10x: 9-methyl-trans-dec-2-enoyl-ACPNAD+ oxidoreductase (A-specific) | 9-methyl-trans-dec-2-enoyl-ACP + H+ + NADH => 9-methyl-decanoyl-ACP + NAD+ | cytosol | 1.3.1.9 | EC2864350_RS09300 | -
3OAS9M10: 9-methyl-decanoyl-ACPmalonyl-[acyl-carrier-protein] C-acyltransferase (decarboxylating) | 9-methyl-decanoyl-ACP + H+ + Malonyl-[acyl-carrier protein] => 11-methyl-3-oxo-dodecanoyl-ACP + acyl carrier protein + CO2 | cytosol | 2.3.1.41 | EC2864350_RS08075 and EC2864350_RS08095 | -
3OAR11M12: 11-methyl-3-oxo-dodecanoyl-ACPNADP+ oxidoreductase | 11-methyl-3-oxo-dodecanoyl-ACP + H+ + NADPH <=> 11-methyl-3-hydroxy-dodecanoyl-ACP + NADP+ | cytosol | 1.1.1.100 | EC2864350_RS08085 | -
3HAD11M12: 11-methyl-3-hydroxy-dodecanoyl-ACP hydro-lyase | 11-methyl-3-hydroxy-dodecanoyl-ACP => 11-methyl-trans-dodec-2-enoyl-ACP + H2O | cytosol | 4.2.1.59 | - | -
EAR11M12x: 11-methyl-trans-dodec-2-enoyl-ACPNAD+ oxidoreductase (A-specific) | 11-methyl-trans-dodec-2-enoyl-ACP + H+ + NADH => 11-methyl-dodecanoyl-ACP + NAD+ | cytosol | 1.3.1.9 | EC2864350_RS09300 | -
3OAS11M12: 11-methyl-dodecanoyl-ACPmalonyl-[acyl-carrier-protein] C-acyltransferase (decarboxylating) | 11-methyl-dodecanoyl-ACP + H+ + Malonyl-[acyl-carrier protein] => 13-methyl-3-oxo-tetra-decanoyl-ACP + acyl carrier protein + CO2 | cytosol | 2.3.1.41 | EC2864350_RS08095 and EC2864350_RS08075 | -
3OAR13M14: 13-methyl-3-oxo-tetra-decanoyl-ACPNADP+ oxidoreductase | 13-methyl-3-oxo-tetra-decanoyl-ACP + H+ + NADPH <=> 13-methyl-3-hydroxy-tetra-decanoyl-ACP + NADP+ | cytosol | 1.1.1.100 | EC2864350_RS08085 | -
3HAD13M14: 13-methyl-3-hydroxy-tetra-decanoyl-ACP hydro-lyase | 13-methyl-3-hydroxy-tetra-decanoyl-ACP => 13-methyl-trans-tetra-dec-2-enoyl-ACP + H2O | cytosol | 4.2.1.59 | - | -
EAR13M14x: 13-methyl-trans-tetra-dec-2-enoyl-ACPNAD+ oxidoreductase (A-specific) | 13-methyl-trans-tetra-dec-2-enoyl-ACP + H+ + NADH => 13-methyl-tetra-decanoyl-ACP + NAD+ | cytosol | 1.3.1.9 | EC2864350_RS09300 | -
3OAS13M14: 13-methyl-tetra-decanoyl-ACPmalonyl-[acyl-carrier-protein] C-acyltransferase (decarboxylating) | 13-methyl-tetra-decanoyl-ACP + H+ + Malonyl-[acyl-carrier protein] => 15-methyl-3-oxo-hexa-decanoyl-ACP + acyl carrier protein + CO2 | cytosol | 2.3.1.41 | EC2864350_RS08095 and EC2864350_RS08075 | -
3OAR15M16: 15-methyl-3-oxo-hexa-decanoyl-ACPNADP+ oxidoreductase | 15-methyl-3-oxo-hexa-decanoyl-ACP + H+ + NADPH <=> 15-methyl-3-hydroxy-hexa-decanoyl-ACP + NADP+ | cytosol | 1.1.1.100 | EC2864350_RS08085 | -
3HAD15M16: 15-methyl-3-hydroxy-hexa-decanoyl-ACP hydro-lyase | 15-methyl-3-hydroxy-hexa-decanoyl-ACP => 15-methyl-trans-hexa-dec-2-enoyl-ACP + H2O | cytosol | 4.2.1.59 | - | -
EAR15M16x: 15-methyl-trans-hexa-dec-2-enoyl-ACPNAD+ oxidoreductase (A-specific) | 15-methyl-trans-hexa-dec-2-enoyl-ACP + H+ + NADH => 15-methyl-hexa-decanoyl-ACP + NAD+ | cytosol | 1.3.1.9 | EC2864350_RS09300 | -
3OAS4M3O6: 4-methyl-3-oxo-hexanoyl-ACPmalonyl-[acyl-carrier-protein] C-acyltransferase (decarboxylating) | 2-methylbutanoyl-ACP,2-methylbutyryl-ACP + H+ + Malonyl-[acyl-carrier protein] => 4-methyl-3-oxo-hexanoyl-ACP + acyl carrier protein + CO2 | cytosol | 2.3.1.41 | EC2864350_RS08075 and EC2864350_RS08095 | -
3OAR4M6: 4-methyl-3-oxo-hexanoyl-ACPNADP+ oxidoreductase | 4-methyl-3-oxo-hexanoyl-ACP + H+ + NADPH <=> 4-methyl-3-hydroxy-hexanoyl-ACP + NADP+ | cytosol | 1.1.1.100 | EC2864350_RS08085 | -
3HAD4M6: 4-methyl-3-hydroxy-hexanoyl-ACP hydro-lyase | 4-methyl-3-hydroxy-hexanoyl-ACP => 4-methyl-trans-hex-2-enoyl-ACP + H2O | cytosol | 4.2.1.59 | - | -
EAR4M6x: 4-methyl-trans-hex-2-enoyl-ACPNAD+ oxidoreductase (A-specific) | 4-methyl-trans-hex-2-enoyl-ACP + H+ + NADH => 4-methyl-hexanoyl-ACP + NAD+ | cytosol | 1.3.1.9 | EC2864350_RS09300 | -
3OAS4M6: 4-methyl-hexanoyl-ACPmalonyl-[acyl-carrier-protein] C-acyltransferase (decarboxylating) | 4-methyl-hexanoyl-ACP + H+ + Malonyl-[acyl-carrier protein] => 6-methyl-3-oxo-octanoyl-ACP + acyl carrier protein + CO2 | cytosol | 2.3.1.41 | EC2864350_RS08095 and EC2864350_RS08075 | -
3OAR6M8: 6-methyl-3-oxo-octanoyl-ACPNADP+ oxidoreductase | 6-methyl-3-oxo-octanoyl-ACP + H+ + NADPH <=> 6-methyl-3-hydroxy-octanoyl-ACP + NADP+ | cytosol | 1.1.1.100 | EC2864350_RS08085 | -
3HAD6M8: 6-methyl-3-hydroxy-octanoyl-ACP hydro-lyase | 6-methyl-3-hydroxy-octanoyl-ACP => 6-methyl-trans-oct-2-enoyl-ACP + H2O | cytosol | 4.2.1.59 | - | -
EAR6M8x: 6-methyl-trans-oct-2-enoyl-ACPNAD+ oxidoreductase (A-specific) | 6-methyl-trans-oct-2-enoyl-ACP + H+ + NADH => 6-methyl-octanoyl-ACP + NAD+ | cytosol | 1.3.1.9 | EC2864350_RS09300 | -
3OAS6M8: 6-methyl-octanoyl-ACPmalonyl-[acyl-carrier-protein] C-acyltransferase (decarboxylating) | 6-methyl-octanoyl-ACP + H+ + Malonyl-[acyl-carrier protein] => 8-methyl-3-oxo-decanoyl-ACP + acyl carrier protein + CO2 | cytosol | 2.3.1.41 | EC2864350_RS08095 and EC2864350_RS08075 | -
3OAR8M10: 8-methyl-3-oxo-decanoyl-ACPNADP+ oxidoreductase | 8-methyl-3-oxo-decanoyl-ACP + H+ + NADPH <=> 8-methyl-3-hydroxy-decanoyl-ACP + NADP+ | cytosol | 1.1.1.100 | EC2864350_RS08085 | -
3HAD8M10: 8-methyl-3-hydroxy-decanoyl-ACP hydro-lyase | 8-methyl-3-hydroxy-decanoyl-ACP => 8-methyl-trans-dec-2-enoyl-ACP + H2O | cytosol | 4.2.1.59 | - | -
EAR8M10x: 8-methyl-trans-dec-2-enoyl-ACPNAD+ oxidoreductase (A-specific) | 8-methyl-trans-dec-2-enoyl-ACP + H+ + NADH => 8-methyl-decanoyl-ACP + NAD+ | cytosol | 1.3.1.9 | EC2864350_RS09300 | -
3OAS8M10: 8-methyl-decanoyl-ACPmalonyl-[acyl-carrier-protein] C-acyltransferase (decarboxylating) | 8-methyl-decanoyl-ACP + H+ + Malonyl-[acyl-carrier protein] => 10-methyl-3-oxo-dodecanoyl-ACP + acyl carrier protein + CO2 | cytosol | 2.3.1.41 | EC2864350_RS08075 and EC2864350_RS08095 | -
3OAR10M12: 10-methyl-3-oxo-dodecanoyl-ACPNADP+ oxidoreductase | 10-methyl-3-oxo-dodecanoyl-ACP + H+ + NADPH <=> 10-methyl-3-hydroxy-dodecanoyl-ACP + NADP+ | cytosol | 1.1.1.100 | EC2864350_RS08085 | -
3HAD10M12: 10-methyl-3-hydroxy-dodecanoyl-ACP hydro-lyase | 10-methyl-3-hydroxy-dodecanoyl-ACP => 10-methyl-trans-dodec-2-enoyl-ACP + H2O | cytosol | 4.2.1.59 | - | -
EAR10M12x: 10-methyl-trans-dodec-2-enoyl-ACPNAD+ oxidoreductase (A-specific) | 10-methyl-trans-dodec-2-enoyl-ACP + H+ + NADH => 10-methyl-dodecanoyl-ACP + NAD+ | cytosol | 1.3.1.9 | EC2864350_RS09300 | -
3OAS10M12: 10-methyl-dodecanoyl-ACPmalonyl-[acyl-carrier-protein] C-acyltransferase (decarboxylating) | 10-methyl-dodecanoyl-ACP + H+ + Malonyl-[acyl-carrier protein] => 12-methyl-3-oxo-tetra-decanoyl-ACP + acyl carrier protein + CO2 | cytosol | 2.3.1.41 | EC2864350_RS08095 and EC2864350_RS08075 | -
3OAR12M14: 12-methyl-3-oxo-tetra-decanoyl-ACPNADP+ oxidoreductase | 12-methyl-3-oxo-tetra-decanoyl-ACP + H+ + NADPH <=> 12-methyl-3-hydroxy-tetra-decanoyl-ACP + NADP+ | cytosol | 1.1.1.100 | EC2864350_RS08085 | -
3HAD12M14: 12-methyl-3-hydroxy-tetra-decanoyl-ACP hydro-lyase | 12-methyl-3-hydroxy-tetra-decanoyl-ACP => 12-methyl-trans-tetra-dec-2-enoyl-ACP + H2O | cytosol | 4.2.1.59 | - | -
EAR12M14x: 12-methyl-trans-tetra-dec-2-enoyl-ACPNAD+ oxidoreductase (A-specific) | 12-methyl-trans-tetra-dec-2-enoyl-ACP + H+ + NADH => 12-methyl-tetra-decanoyl-ACP + NAD+ | cytosol | 1.3.1.9 | EC2864350_RS09300 | -
3OAS12M14: 12-methyl-tetra-decanoyl-ACPmalonyl-[acyl-carrier-protein] C-acyltransferase (decarboxylating) | 12-methyl-tetra-decanoyl-ACP + H+ + Malonyl-[acyl-carrier protein] => 14-methyl-3-oxo-hexa-decanoyl-ACP + acyl carrier protein + CO2 | cytosol | 2.3.1.41 | EC2864350_RS08075 and EC2864350_RS08095 | -
3OAR14M16: 14-methyl-3-oxo-hexa-decanoyl-ACPNADP+ oxidoreductase | 14-methyl-3-oxo-hexa-decanoyl-ACP + H+ + NADPH <=> 14-methyl-3-hydroxy-hexa-decanoyl-ACP + NADP+ | cytosol | 1.1.1.100 | EC2864350_RS08085 | -
3HAD14M16: 14-methyl-3-hydroxy-hexa-decanoyl-ACP hydro-lyase | 14-methyl-3-hydroxy-hexa-decanoyl-ACP => 14-methyl-trans-hexa-dec-2-enoyl-ACP + H2O | cytosol | 4.2.1.59 | - | -
EAR14M16x: 14-methyl-trans-hexa-dec-2-enoyl-ACPNAD+ oxidoreductase (A-specific) | 14-methyl-trans-hexa-dec-2-enoyl-ACP + H+ + NADH => 14-methyl-hexa-decanoyl-ACP + NAD+ | cytosol | 1.3.1.9 | EC2864350_RS09300 | -
EAR10M11x: 10-methyl-trans-undec-2-enoyl-ACPNAD+ oxidoreductase (A-specific) | 10-methyl-trans-undec-2-enoyl-ACP + H+ + NADH => 10-methyl-undecanoyl-ACP + NAD+ | cytosol | 1.3.1.9 | EC2864350_RS09300 | -
3OAS10M11: 10-methyl-undecanoyl-ACPmalonyl-[acyl-carrier-protein] C-acyltransferase (decarboxylating) | 10-methyl-undecanoyl-ACP + H+ + Malonyl-[acyl-carrier protein] => 12-methyl-3-oxo-tridecanoyl-ACP + acyl carrier protein + CO2 | cytosol | 2.3.1.41 | EC2864350_RS08095 and EC2864350_RS08075 | -
3OAR12M13: 12-methyl-3-oxo-tridecanoyl-ACPNADP+ oxidoreductase | 12-methyl-3-oxo-tridecanoyl-ACP + H+ + NADPH <=> 12-methyl-3-hydroxy-tridecanoyl-ACP + NADP+ | cytosol | 1.1.1.100 | EC2864350_RS08085 | -
EAR12M13x: 12-methyl-trans-tridec-2-enoyl-ACPNAD+ oxidoreductase (A-specific) | 12-methyl-trans-tridec-2-enoyl-ACP + H+ + NADH => 12-methyl-tridecanoyl-ACP + NAD+ | cytosol | 1.3.1.9 | EC2864350_RS09300 | -
3OAS12M13: 12-methyl-tridecanoyl-ACPmalonyl-[acyl-carrier-protein] C-acyltransferase (decarboxylating) | 12-methyl-tridecanoyl-ACP + H+ + Malonyl-[acyl-carrier protein] => 14-methyl-3-oxo-pentadecanoyl-ACP + acyl carrier protein + CO2 | cytosol | 2.3.1.41 | EC2864350_RS08075 and EC2864350_RS08095 | -
3OAR14M15: 14-methyl-3-oxo-pentadecanoyl-ACPNADP+ oxidoreductase | 14-methyl-3-oxo-pentadecanoyl-ACP + H+ + NADPH <=> 14-methyl-3-hydroxy-pentadecanoyl-ACP + NADP+ | cytosol | 1.1.1.100 | EC2864350_RS08085 | -
EAR14M15x: 14-methyl-trans-pentadec-2-enoyl-ACPNAD+ oxidoreductase (A-specific) | 14-methyl-trans-pentadec-2-enoyl-ACP + H+ + NADH => 14-methyl-pentadecanoyl-ACP + NAD+ | cytosol | 1.3.1.9 | EC2864350_RS09300 | -
EAR4M5x: 4-methyl-trans-pent-2-enoyl-ACPNAD+ oxidoreductase (A-specific) | 4-methyl-trans-pent-2-enoyl-ACP + H+ + NADH => 4-methyl-pentanoyl-ACP + NAD+ | cytosol | 1.3.1.9 | EC2864350_RS09300 | -
3OAS4M5: 4-methyl-pentanoyl-ACPmalonyl-[acyl-carrier-protein] C-acyltransferase (decarboxylating) | 4-methyl-pentanoyl-ACP + H+ + Malonyl-[acyl-carrier protein] => 6-methyl-3-oxo-heptanoyl-ACP + acyl carrier protein + CO2 | cytosol | 2.3.1.41 | EC2864350_RS08075 and EC2864350_RS08095 | -
3OAR6M7: 6-methyl-3-oxo-heptanoyl-ACPNADP+ oxidoreductase | 6-methyl-3-oxo-heptanoyl-ACP + H+ + NADPH <=> 6-methyl-3-hydroxy-heptanoyl-ACP + NADP+ | cytosol | 1.1.1.100 | EC2864350_RS08085 | -
EAR6M7x: 6-methyl-trans-hept-2-enoyl-ACPNAD+ oxidoreductase (A-specific) | 6-methyl-trans-hept-2-enoyl-ACP + H+ + NADH => 6-methyl-heptanoyl-ACP + NAD+ | cytosol | 1.3.1.9 | EC2864350_RS09300 | -
3OAS6M7: 6-methyl-heptanoyl-ACPmalonyl-[acyl-carrier-protein] C-acyltransferase (decarboxylating) | 6-methyl-heptanoyl-ACP + H+ + Malonyl-[acyl-carrier protein] => 8-methyl-3-oxo-nonanoyl-ACP + acyl carrier protein + CO2 | cytosol | 2.3.1.41 | EC2864350_RS08075 and EC2864350_RS08095 | -
3OAR8M9: 8-methyl-3-oxo-nonanoyl-ACPNADP+ oxidoreductase | 8-methyl-3-oxo-nonanoyl-ACP + H+ + NADPH <=> 8-methyl-3-hydroxy-nonanoyl-ACP + NADP+ | cytosol | 1.1.1.100 | EC2864350_RS08085 | -
EAR8M9x: 8-methyl-trans-non-2-enoyl-ACPNAD+ oxidoreductase (A-specific) | 8-methyl-trans-non-2-enoyl-ACP + H+ + NADH => 8-methyl-nonanoyl-ACP + NAD+ | cytosol | 1.3.1.9 | EC2864350_RS09300 | -
3OAS8M9: 8-methyl-nonanoyl-ACPmalonyl-[acyl-carrier-protein] C-acyltransferase (decarboxylating) | 8-methyl-nonanoyl-ACP + H+ + Malonyl-[acyl-carrier protein] => 10-methyl-3-oxo-undecanoyl-ACP + acyl carrier protein + CO2 | cytosol | 2.3.1.41 | EC2864350_RS08095 and EC2864350_RS08075 | -
3OAR10M11: 10-methyl-3-oxo-undecanoyl-ACPNADP+ oxidoreductase | 10-methyl-3-oxo-undecanoyl-ACP + H+ + NADPH <=> 10-methyl-3-hydroxy-undecanoyl-ACP + NADP+ | cytosol | 1.1.1.100 | EC2864350_RS08085 | -
ECOAH12: 3-hydroxyacyl-CoA dehydratase (3-hydroxyisobutyryl-CoA) | 2-Methylprop-2-enoyl-CoA + H2O => (S)-3-Hydroxyisobutyryl-CoA | cytosol | 4.2.1.17 | EC2864350_RS22625 or EC2864350_RS14535 | -
ECOAH9: 2-Methylprop-2-enoyl-CoA (2-Methylbut-2-enoyl-CoA) | 2-methylcrotonoyl-CoA(4-) + H2O <=> (2S,3S)-3-hydroxy-2-methylbutanoyl-CoA(4-) | cytosol | 4.2.1.17 | EC2864350_RS22625 or EC2864350_RS14535 | -
HACD9: 3-hydroxyacyl-CoA dehydrogenase (2-Methylacetoacetyl-CoA) | (2S,3S)-3-hydroxy-2-methylbutanoyl-CoA(4-) + NAD+ <=> 2-methylacetoacetyl-CoA(4-) + H+ + NADH | cytosol | 1.1.1.35 | ((EC2864350_RS14535 or EC2864350_RS22625) and unknown gene) or (EC2864350_RS22625 or EC2864350_RS14535) | -
FACOAL140i: Fatty-Acid- Coenzyme A Ligase (Tetradecanoate) | ATP + CoA + tetradecanoate (n-C14:0) => AMP + Diphosphate + Tetradecanoyl-CoA (n-C14:0CoA) | cytosol | 6.2.1.3 | EC2864350_RS11680 or WP_001295492.1 | -
FACOAL160i: C160 Fatty Acid Activation | ATP + CoA + Hexadecanoate (n-C16:0) => AMP + Palmitoyl-CoA (n-C16:0CoA) + Diphosphate | cytosol | 6.2.1.3 | EC2864350_RS11680 or WP_001295492.1 | -
FACOAL161: Fatty-Acid- Coenzyme A Ligase (Hexadecenoate) | ATP + CoA + Hexadecenoate (n-C16:1) <=> AMP + Hexadecenoyl-CoA (n-C16:1CoA) + Diphosphate | cytosol | - | WP_001295492.1 or EC2864350_RS11680 | -
FACOAL180i: C180 Fatty Acid Activation | ATP + CoA + octadecanoate (n-C18:0) => AMP + Diphosphate + Stearoyl-CoA (n-C18:0CoA) | cytosol | 6.2.1.3 | WP_001295492.1 or EC2864350_RS11680 | -
FACOAL181i: C181 Fatty Acid Activation | ATP + CoA + octadecenoate (n-C18:1) => AMP + Octadecenoyl-CoA (n-C18:1CoA) + Diphosphate | cytosol | 6.2.1.3 | EC2864350_RS11680 or WP_001295492.1 | -
FACOALAI15: fatty-acid--CoA ligase (ANTEISO15) | ATP + CoA + Fatty acid (Anteiso-C15:0) <=> fa4coa,Anteiso-C15:0 CoA Anteisopentadecanoyl-CoA + AMP + Diphosphate | cytosol | 6.2.1.3 | WP_001295492.1 or EC2864350_RS11680 | -
FACOALAI17: fatty-acid--CoA ligase (ANTEISO17) | ATP + CoA + Fatty acid (Anteiso-C17:0) <=> fa12coa,Anteiso-C17:0 CoA Anteisoheptadecanoyl-CoA + AMP + Diphosphate | cytosol | 6.2.1.3 | EC2864350_RS11680 or WP_001295492.1 | -
FACOALI14: fatty-acid--CoA ligase (ISO14) | ATP + CoA + Fatty acid (Iso-C14:0) <=> AMP + fa1coa,Iso-C14:0 CoA Isotetradecanoyl-CoA + Diphosphate | cytosol | 6.2.1.3 | WP_001295492.1 or EC2864350_RS11680 | -
FACOALI15: fatty-acid--CoA ligase (ISO15) | ATP + CoA + Fatty acid (Iso-C15:0) <=> AMP + fa3coa,Iso-C15:0 CoA Isopentadecanoyl-CoA + Diphosphate | cytosol | 6.2.1.3 | WP_001295492.1 or EC2864350_RS11680 | -
FACOALI16: fatty-acid--CoA ligase (ISO16) | ATP + CoA + Fatty acid (iso-C16:0) <=> AMP + fa6coa,Iso-C16:0 CoA Isohexadecanoyl-CoA + Diphosphate | cytosol | 6.2.1.3 | EC2864350_RS11680 or WP_001295492.1 | -
FACOALI17: fatty-acid--CoA ligase (ISO17) | ATP + CoA + Fatty acid (Iso-C17:0) <=> AMP + fa11coa, Iso-C17:0 CoA Isoheptadecanoyl-CoA + Diphosphate | cytosol | 6.2.1.3 | WP_001295492.1 or EC2864350_RS11680 | -
HACD1: 3-hydroxyacyl-CoA dehydrogenase (acetoacetyl-CoA) | Acetoacetyl-CoA + H+ + NADH <=> (S)-3-hydroxybutanoyl-CoA(4-) + NAD+ | cytosol | 1.1.1.35 | ((EC2864350_RS14535 or EC2864350_RS22625) and unknown gene) or (EC2864350_RS14535 or EC2864350_RS22625) | -
ECOAH1: 3-hydroxyacyl-CoA dehydratase (3-hydroxybutanoyl-CoA) | (S)-3-hydroxybutanoyl-CoA(4-) <=> crotonoyl-CoA(4-) + H2O | cytosol | 4.2.1.17 | EC2864350_RS22625 or EC2864350_RS14535 | -
HACD2: 3-hydroxyacyl-CoA dehydrogenase (3-oxohexanoyl-CoA) | 3-Oxohexanoyl-CoA + H+ + NADH <=> (S)-3-Hydroxyhexanoyl-CoA + NAD+ | cytosol | 1.1.1.35 | ((EC2864350_RS14535 or EC2864350_RS22625) and unknown gene) or (EC2864350_RS22625 or EC2864350_RS14535) | -
HACD3: 3-hydroxyacyl-CoA dehydrogenase (3-oxooctanoyl-CoA) | 3-Oxooctanoyl-CoA + H+ + NADH <=> (S)-3-Hydroxyoctanoyl-CoA + NAD+ | cytosol | 1.1.1.35 | ((EC2864350_RS14535 or EC2864350_RS22625) and unknown gene) or (EC2864350_RS14535 or EC2864350_RS22625) | -
ECOAH3: 3-hydroxyacyl-CoA dehydratase (3-hydroxyoctanoyl-CoA) | (S)-3-Hydroxyoctanoyl-CoA <=> H2O + trans-Oct-2-enoyl-CoA | cytosol | 4.2.1.17 | EC2864350_RS22625 or EC2864350_RS14535 | -
HACD4: 3-hydroxyacyl-CoA dehydrogenase (3-oxodecanoyl-CoA) | 3-Oxodecanoyl-CoA + H+ + NADH <=> (S)-3-Hydroxydecanoyl-CoA + NAD+ | cytosol | 1.1.1.35 | (unknown gene and (EC2864350_RS22625 or EC2864350_RS14535)) or (EC2864350_RS22625 or EC2864350_RS14535) | -
ECOAH4: 3-hydroxyacyl-CoA dehydratase (3-hydroxydecanoyl-CoA) | (S)-3-Hydroxydecanoyl-CoA <=> trans-Dec-2-enoyl-CoA + H2O | cytosol | 4.2.1.17 | EC2864350_RS14535 or EC2864350_RS22625 | -
HACD5: 3-hydroxyacyl-CoA dehydrogenase (3-oxododecanoyl-CoA) | 3-Oxododecanoyl-CoA + H+ + NADH <=> (S)-3-Hydroxydodecanoyl-CoA + NAD+ | cytosol | 1.1.1.35 | ((EC2864350_RS22625 or EC2864350_RS14535) and unknown gene) or (EC2864350_RS22625 or EC2864350_RS14535) | -
ECOAH5: 3-hydroxyacyl-CoA dehydratase (3-hydroxydodecanoyl-CoA) | (S)-3-Hydroxydodecanoyl-CoA <=> trans-Dodec-2-enoyl-CoA + H2O | cytosol | 4.2.1.17 | EC2864350_RS22625 or EC2864350_RS14535 | -
HACD6: 3-hydroxyacyl-CoA dehydrogenase (3-oxotetradecanoyl-CoA) | 3-Oxotetradecanoyl-CoA + H+ + NADH <=> (S)-3-Hydroxytetradecanoyl-CoA + NAD+ | cytosol | 1.1.1.35 | ((EC2864350_RS22625 or EC2864350_RS14535) and unknown gene) or (EC2864350_RS22625 or EC2864350_RS14535) | -
ECOAH6: 3-hydroxyacyl-CoA dehydratase (3-hydroxytetradecanoyl-CoA) | (S)-3-Hydroxytetradecanoyl-CoA <=> H2O + trans-Tetradec-2-enoyl-CoA | cytosol | 4.2.1.17 | EC2864350_RS22625 or EC2864350_RS14535 | -
HACD7: 3-hydroxyacyl-CoA dehydrogenase (3-oxohexadecanoyl-CoA) | 3-oxopalmitoyl-CoA(4-) + H+ + NADH <=> (S)-3-Hydroxyhexadecanoyl-CoA + NAD+ | cytosol | 1.1.1.35 | ((EC2864350_RS14535 or EC2864350_RS22625) and unknown gene) or (EC2864350_RS14535 or EC2864350_RS22625) | -
ECOAH7: 3-hydroxyacyl-CoA dehydratase (3-hydroxyhexadecanoyl-CoA) | (S)-3-Hydroxyhexadecanoyl-CoA <=> H2O + trans-Hexadec-2-enoyl-CoA | cytosol | 4.2.1.17 | EC2864350_RS14535 or EC2864350_RS22625 | -
HADPCOADH3: 3-hydroxyadipyl-CoA dehydrogenase (NADH) | (3S)-3-Hydroxyadipyl-CoA + NAD+ => H+ + NADH + 3-Oxoadipyl-CoA | cytosol | 1.1.1.35 | ((EC2864350_RS22625 or EC2864350_RS14535) and unknown gene) or (EC2864350_RS22625 or EC2864350_RS14535) | -
KAS14: beta-ketoacyl-ACP synthase | Acetyl-ACP + H+ + Malonyl-[acyl-carrier protein] => acyl carrier protein + Acetoacetyl-ACP + CO2 | cytosol | 2.3.1.41 | (EC2864350_RS08075 and EC2864350_RS08095) or EC2864350_RS14450 | -
3OAR40: 3-oxoacyl-[acyl-carrier-protein] reductase (n-C4:0) | Acetoacetyl-ACP + H+ + NADPH <=> (3R)-3-Hydroxyacyl-[acyl-carrier protein] + NADP+ | cytosol | 1.1.1.100 | EC2864350_RS08085 | -
3HAD40: 3-hydroxyacyl-[acyl-carrier-protein] dehydratase (n-C4:0) | (3R)-3-Hydroxyacyl-[acyl-carrier protein] => But-2-enoyl-[acyl-carrier protein] + H2O | cytosol | 4.2.1.59 | - | -
EAR40x: enoyl-[acyl-carrier-protein] reductase (NADH) (n-C4:0) | But-2-enoyl-[acyl-carrier protein] + H+ + NADH => Butyryl-ACP (n-C4:0ACP) + NAD+ | cytosol | 1.3.1.9 | EC2864350_RS09300 | -
3OAS60: 3-oxoacyl-[acyl-carrier-protein] synthase (n-C6:0) | Butyryl-ACP (n-C4:0ACP) + H+ + Malonyl-[acyl-carrier protein] => 3-Oxohexanoyl-[acyl-carrier protein] + acyl carrier protein + CO2 | cytosol | 2.3.1.41 | (EC2864350_RS08095 and EC2864350_RS08075) or EC2864350_RS14450 | -
3OAR60: 3-oxoacyl-[acyl-carrier-protein] reductase (n-C6:0) | 3-Oxohexanoyl-[acyl-carrier protein] + H+ + NADPH <=> (R)-3-Hydroxyhexanoyl-[acyl-carrier protein] + NADP+ | cytosol | 1.1.1.100 | EC2864350_RS08085 | -
3HAD60: 3-hydroxyacyl-[acyl-carrier-protein] dehydratase (n-C6:0) | (R)-3-Hydroxyhexanoyl-[acyl-carrier protein] => H2O + trans-Hex-2-enoyl-[acyl-carrier protein] | cytosol | 4.2.1.59 | - | -
EAR60x: enoyl-[acyl-carrier-protein] reductase (NADH) (n-C6:0) | H+ + NADH + trans-Hex-2-enoyl-[acyl-carrier protein] => Hexanoyl-ACP (n-C6:0ACP) + NAD+ | cytosol | 1.3.1.9 | EC2864350_RS09300 | -
3OAS80: 3-oxoacyl-[acyl-carrier-protein] synthase (n-C8:0) | H+ + Hexanoyl-ACP (n-C6:0ACP) + Malonyl-[acyl-carrier protein] => 3-Oxooctanoyl-[acyl-carrier protein] + acyl carrier protein + CO2 | cytosol | 2.3.1.41 | (EC2864350_RS08095 and EC2864350_RS08075) or EC2864350_RS14450 | -
3OAR80: 3-oxoacyl-[acyl-carrier-protein] reductase (n-C8:0) | 3-Oxooctanoyl-[acyl-carrier protein] + H+ + NADPH <=> (R)-3-Hydroxyoctanoyl-[acyl-carrier protein] + NADP+ | cytosol | 1.1.1.100 | EC2864350_RS08085 | -
3HAD80: 3-hydroxyacyl-[acyl-carrier-protein] dehydratase (n-C8:0) | (R)-3-Hydroxyoctanoyl-[acyl-carrier protein] => H2O + trans-Oct-2-enoyl-[acyl-carrier protein] | cytosol | 4.2.1.59 | - | -
EAR80x: enoyl-[acyl-carrier-protein] reductase (NADH) (n-C8:0) | H+ + NADH + trans-Oct-2-enoyl-[acyl-carrier protein] => NAD+ + Octanoyl-ACP (n-C8:0ACP) | cytosol | 1.3.1.9 | EC2864350_RS09300 | -
3OAS100: 3-oxoacyl-[acyl-carrier-protein] synthase (n-C10:0) | H+ + Malonyl-[acyl-carrier protein] + Octanoyl-ACP (n-C8:0ACP) => 3-Oxodecanoyl-[acyl-carrier protein] + acyl carrier protein + CO2 | cytosol | 2.3.1.41 | (EC2864350_RS08075 and EC2864350_RS08095) or EC2864350_RS14450 | -
3OAR100: 3-oxoacyl-[acyl-carrier-protein] reductase (n-C10:0) | 3-Oxodecanoyl-[acyl-carrier protein] + H+ + NADPH <=> (R)-3-Hydroxydecanoyl-[acyl-carrier protein] + NADP+ | cytosol | 1.1.1.100 | EC2864350_RS08085 | -
3HAD100: 3-hydroxyacyl-[acyl-carrier-protein] dehydratase (n-C10:0) | (R)-3-Hydroxydecanoyl-[acyl-carrier protein] => H2O + trans-Dec-2-enoyl-[acyl-carrier protein] | cytosol | 4.2.1.59 | - | -
EAR100x: enoyl-[acyl-carrier-protein] reductase (NADH) (n-C10:0) | H+ + NADH + trans-Dec-2-enoyl-[acyl-carrier protein] => Decanoyl-ACP (n-C10:0ACP) + NAD+ | cytosol | 1.3.1.9 | EC2864350_RS09300 | -
3OAS120: 3-oxoacyl-[acyl-carrier-protein] synthase (n-C12:0) | Decanoyl-ACP (n-C10:0ACP) + H+ + Malonyl-[acyl-carrier protein] => 3-Oxododecanoyl-[acyl-carrier protein] + acyl carrier protein + CO2 | cytosol | 2.3.1.41 | (EC2864350_RS08075 and EC2864350_RS08095) or EC2864350_RS14450 | -
3OAR120: 3-oxoacyl-[acyl-carrier-protein] reductase (n-C12:0) | 3-Oxododecanoyl-[acyl-carrier protein] + H+ + NADPH <=> (R)-3-Hydroxydodecanoyl-[acyl-carrier protein] + NADP+ | cytosol | 1.1.1.100 | EC2864350_RS08085 | -
3HAD120: 3-hydroxyacyl-[acyl-carrier-protein] dehydratase (n-C12:0) | (R)-3-Hydroxydodecanoyl-[acyl-carrier protein] => H2O + trans-Dodec-2-enoyl-[acyl-carrier protein] | cytosol | 4.2.1.59 | - | -
EAR120x: enoyl-[acyl-carrier-protein] reductase (NADH) (n-C12:0) | H+ + NADH + trans-Dodec-2-enoyl-[acyl-carrier protein] => Dodecanoyl-ACP (n-C12:0ACP) + NAD+ | cytosol | 1.3.1.9 | EC2864350_RS09300 | -
3OAS140: 3-oxoacyl-[acyl-carrier-protein] synthase (n-C14:0) | Dodecanoyl-ACP (n-C12:0ACP) + H+ + Malonyl-[acyl-carrier protein] => 3-Oxotetradecanoyl-[acyl-carrier protein] + acyl carrier protein + CO2 | cytosol | 2.3.1.41 | (EC2864350_RS08095 and EC2864350_RS08075) or EC2864350_RS14450 | -
3OAR140: 3-oxoacyl-[acyl-carrier-protein] reductase (n-C14:0) | 3-Oxotetradecanoyl-[acyl-carrier protein] + H+ + NADPH <=> (R)-3-Hydroxytetradecanoyl-[acyl-carrier protein] + NADP+ | cytosol | 1.1.1.100 | EC2864350_RS08085 | -
3HAD140: 3-hydroxyacyl-[acyl-carrier-protein] dehydratase (n-C14:0) | (R)-3-Hydroxytetradecanoyl-[acyl-carrier protein] => H2O + trans-Tetradec-2-enoyl-[acyl-carrier protein] | cytosol | 4.2.1.59 | - | -
EAR140x: enoyl-[acyl-carrier-protein] reductase (NADH) (n-C14:0) | H+ + NADH + trans-Tetradec-2-enoyl-[acyl-carrier protein] => Myristoyl-ACP (n-C14:0ACP) + NAD+ | cytosol | 1.3.1.9 | EC2864350_RS09300 | -
3OAS160: 3-oxoacyl-[acyl-carrier-protein] synthase (n-C16:0) | H+ + Malonyl-[acyl-carrier protein] + Myristoyl-ACP (n-C14:0ACP) => 3-Oxohexadecanoyl-[acyl-carrier protein] + acyl carrier protein + CO2 | cytosol | 2.3.1.41 | (EC2864350_RS08075 and EC2864350_RS08095) or EC2864350_RS14450 | -
3OAR160: 3-oxoacyl-[acyl-carrier-protein] reductase (n-C16:0) | 3-Oxohexadecanoyl-[acyl-carrier protein] + H+ + NADPH <=> R-3-hydroxypalmitoyl-[acyl-carrier protein] + NADP+ | cytosol | 1.1.1.100 | EC2864350_RS08085 | -
3HAD160: 3-hydroxyacyl-[acyl-carrier-protein] dehydratase (n-C16:0) | R-3-hydroxypalmitoyl-[acyl-carrier protein] => H2O + trans-Hexadec-2-enoyl-[acyl-carrier protein] | cytosol | 4.2.1.59 | - | -
EAR160x: enoyl-[acyl-carrier-protein] reductase (NADH) (n-C16:0) | H+ + NADH + trans-Hexadec-2-enoyl-[acyl-carrier protein] => NAD+ + Palmitoyl-ACP (n-C16:0ACP) | cytosol | 1.3.1.9 | EC2864350_RS09300 | -
3OAS180: 3-oxoacyl-[acyl-carrier-protein] synthase (n-C18:0) | H+ + Malonyl-[acyl-carrier protein] + Palmitoyl-ACP (n-C16:0ACP) => 3-Oxooctadecanoyl-[acyl-carrier protein] + acyl carrier protein + CO2 | cytosol | 2.3.1.41 | EC2864350_RS08095 and EC2864350_RS08075 | -
3OAR180: 3-oxoacyl-[acyl-carrier-protein] reductase (n-C18:0) | 3-Oxooctadecanoyl-[acyl-carrier protein] + H+ + NADPH <=> (R)-3-Hydroxyoctadecanoyl-[acyl-carrier protein] + NADP+ | cytosol | 1.1.1.100 | EC2864350_RS08085 | -
3HAD180: 3-hydroxyacyl-[acyl-carrier-protein] dehydratase (n-C18:0) | (R)-3-Hydroxyoctadecanoyl-[acyl-carrier protein] => H2O + trans-octadec-2-enoyl-[acyl-carrier protein] | cytosol | 4.2.1.59 | - | -
EAR180x: enoyl-[acyl-carrier-protein] reductase (NADH) (n-C18:0) | H+ + NADH + trans-octadec-2-enoyl-[acyl-carrier protein] => NAD+ + Octadecanoyl-ACP (n-C18:0ACP) | cytosol | 1.3.1.9 | EC2864350_RS09300 | -
RE0578C: Palmitoyl Coenzyme A Hydrolase | docosanoylcoa + H2O <=> CoA + Behenic acid + H+ | cytosol | - | EC2864350_RS13610 or EC2864350_RS04155 | -
RE0579C: Palmitoyl Coenzyme A Hydrolase | H2O + tetracosanoyl-CoA (n-C24:0CoA) <=> CoA + H+ + lignocerate | cytosol | 3.1.2.2 | EC2864350_RS13610 or EC2864350_RS04155 | -
RE3237C: RE3237 | H2O + nervonyl coenzyme A <=> CoA + H+ + nervonate | cytosol | - | EC2864350_RS13610 or EC2864350_RS04155 | -
RE3238C: RE3238 | 11-cis-eicosenoyl-CoA + H2O <=> Eicosenoic acid + CoA + H+ | cytosol | - | EC2864350_RS04155 or EC2864350_RS13610 | -
RE3239C: RE3239 | cis-13-docosenoyl-CoA + H2O <=> CoA + docosenoic acid (C22:1) + H+ | cytosol | - | EC2864350_RS04155 or EC2864350_RS13610 | -